One subsystem of model_Lplantarum_sampler (BioSystemsUM/merlinv4_paper), a genome-scale metabolic model of Lactiplantibacillus plantarum WCFS1: 3 reactions and 4 genes.

reaction | equation | compartment | EC | gene rule | PMID
(S)-2,3,4,5-Tetrahydropyridine-2-carboxylate + H2O <=> L-2-Aminoadipate 6-semialdehyde | H2O + (S)-2,3,4,5-Tetrahydropyridine-2-carboxylate ⇌ L-2-Aminoadipate 6-semialdehyde | inside | 1.2.1.31, 1.4.1.18 | - | -
Cocaine + H2O <=> Ecgonine methyl ester + Benzoate | H2O + Cocaine ⇌ Ecgonine methyl ester + Benzoate | inside | 3.1.1.1, 3.1.1.84 | lp_0796 | -
L-Phenylalanine + 2-Oxoglutarate <=> Phenylpyruvate + L-Glutamate | 2-Oxoglutarate + L-Phenylalanine ⇌ L-Glutamate + Phenylpyruvate | inside | 2.6.1.57, 2.6.1.5, 2.6.1.1, 2.6.1.9 | lp_2551 or lp_3207 or lp_1739 | -

Subsystem: Tropane, piperidine and pyridine alkaloid biosynthesis